1206458.0 (lanl/friendlyNets): genome-scale metabolic model of Novosphingobium sp. MBES04
File 1206458.0.xml in the GitHub repository lanl/friendlyNets.

The model has 1285 reactions, 1197 metabolites and 1006 genes. Metabolites by compartment: cytosol 1128, extracellular space 69.
The model file names no subsystems; reactions are grouped by the subsystem or pathway that their identifiers have in BiGG, VMH, KEGG or MetaCyc, so a group may be only a fragment of its pathway.

Subsystems (reactions, genes):
- Reactions with no subsystem: 306, 278
- Transport: 87, 112
- Exchange and demand reactions: 72, 0
- Purine metabolism: 66, 51
- Pyrimidine metabolism: 42, 32
- Fatty acid biosynthesis: 32, 24
- Arginine and proline metabolism: 31, 57
- Porphyrin and chlorophyll metabolism: 29, 26
- Glycine, serine and threonine metabolism: 27, 41
- Valine, leucine and isoleucine degradation: 25, 39
- Cysteine and methionine metabolism: 19, 26
- Fatty acid elongation: 19, 25
- Phenylalanine, tyrosine and tryptophan biosynthesis: 19, 17
- Glycolysis / Gluconeogenesis: 18, 44
- Alanine, aspartate and glutamate metabolism: 18, 33
- Lipopolysaccharide biosynthesis: 18, 2
- Pantothenate and CoA biosynthesis: 15, 9
- Folate biosynthesis: 14, 15
- Nicotinate and nicotinamide metabolism: 14, 19
- Pentose phosphate pathway: 14, 12
- Amino sugar and nucleotide sugar metabolism: 13, 13
- Valine, leucine and isoleucine biosynthesis: 13, 14
- Lysine biosynthesis: 13, 14
- Ubiquinone and other terpenoid-quinone biosynthesis: 13, 14
- Glyoxylate and dicarboxylate metabolism: 13, 22
- Benzoate degradation: 12, 18
- Citrate cycle (TCA cycle): 12, 14
- Pentose and glucuronate interconversions: 12, 16
- Fatty Acid Degradation: 12, 40
- Pyruvate metabolism: 11, 16
- Histidine metabolism: 11, 26
- Phenylalanine metabolism: 11, 28
- Terpenoid backbone biosynthesis: 11, 5
- Starch and sucrose metabolism: 10, 10
- Thiamine metabolism: 10, 9
- Riboflavin metabolism: 9, 6
- Galactose metabolism: 9, 7
- biotin biosynthesis I: 9, 9
- One carbon pool by folate: 8, 9
- Glutathione metabolism: 7, 15
- Peptidoglycan biosynthesis: 7, 5
- Fructose and mannose metabolism: 7, 8
- Streptomycin biosynthesis: 7, 5
- superpathway of chorismate metabolism: 7, 4
- Vitamin B6 metabolism: 6, 5
- Nitrogen metabolism: 6, 10
- Methane metabolism: 5, 7
- Glycerophospholipid metabolism: 5, 5
- Biotin metabolism: 5, 4
- molybdenum cofactor biosynthesis: 5, 4
- Carotenoid biosynthesis: 4, 2
- beta-Alanine metabolism: 4, 20
- Sulfur metabolism: 4, 5
- Carbon fixation in photosynthetic organisms: 3, 2
- L-idonate degradation: 3, 2
- Propanoate metabolism: 3, 11
- D-Glutamine and D-glutamate metabolism: 3, 4
- Naphthalene degradation: 3, 1
- Synthesis and degradation of ketone bodies: 3, 7
- Glycerolipid metabolism: 3, 23
- 6-hydroxymethyl-dihydropterin diphosphate biosynthesis II (Methanocaldococcus): 3, 0
- ubiquinol-8 biosynthesis (eukaryotic): 3, 0
- glycine biosynthesis II: 3, 0
- L-methionine biosynthesis I: 3, 0
- glycerol-3-phosphate to cytochrome bo oxidase electron transfer: 2, 1
- Taurine and hypotaurine metabolism: 2, 2
- Inositol phosphate metabolism: 2, 2
- catechol degradation to beta-ketoadipate: 2, 3
- Carbon fixation pathways in prokaryotes: 2, 6
- Aminobenzoate degradation: 2, 6
- ATP biosynthesis: 2, 9
- adenosylcobalamin biosynthesis II (aerobic): 2, 3
- Butanoate metabolism: 2, 12
- D-Alanine metabolism: 2, 2
- aerobic respiration I (cytochrome c): 2, 11
- long-chain fatty acid activation: 2, 11
- Tryptophan metabolism: 2, 2
- bis(guanylyl molybdenum cofactor) biosynthesis: 2, 1
- Lipid A-core biosynthesis (E. coli K-12): 2, 0
- Biosynthesis of siderophore group nonribosomal peptides: 1, 1
- (aminomethyl)phosphonate degradation: 1, 1
- Polycyclic aromatic hydrocarbon degradation: 1, 1
- 2-deoxy-D-glucose 6-phosphate degradation: 1, 1
- sporopollenin precursors biosynthesis: 1, 1
- Cyanoamino acid metabolism: 1, 3
- L-lysine biosynthesis I: 1, 1
- glycerol degradation I: 1, 1
- 1,3-propanediol biosynthesis (engineered): 1, 2
- superoxide radicals degradation: 1, 4
- TCA cycle VII (acetate-producers): 1, 1
- Dioxin degradation: 1, 1
- rubber biosynthesis: 1, 1
- glycerol degradation V: 1, 1
- formaldehyde oxidation II (glutathione-dependent): 1, 3
- Geraniol degradation: 1, 2
- Tyrosine metabolism: 1, 4
- superpathway of methylglyoxal degradation: 1, 2
- acetoin degradation: 1, 2
- Biosynthesis of unsaturated fatty acids: 1, 1
- phenylmercury acetate degradation: 1, 1
- L-valine degradation I: 1, 1
- trehalose biosynthesis I: 1, 2
- superpathway of histidine, purine, and pyrimidine biosynthesis: 1, 1
- 9-decynoate biosynthesis: 1, 2
- pentose phosphate pathway (oxidative branch) I: 1, 1
- Sphingolipid metabolism: 1, 1
- thiamine diphosphate biosynthesis I (E. coli): 1, 1
- base-degraded thiamine salvage: 1, 1
- thiazole biosynthesis II (aerobic bacteria): 1, 2
- cytidylyl molybdenum cofactor biosynthesis: 1, 1
- biotin biosynthesis II: 1, 1
- guanylyl molybdenum cofactor biosynthesis: 1, 1
- pyruvate fermentation to acetate and lactate I: 1, 5
- arsenic detoxification (yeast): 1, 3
- ethylmalonyl-CoA pathway: 1, 1
- methylerythritol phosphate pathway I: 1, 1
- lipoate biosynthesis and incorporation III (Bacillus): 1, 2
- glycogen degradation I: 1, 1
- mycobacterial sulfolipid biosynthesis: 1, 1
- Lysine degradation: 1, 0
- L-lysine degradation VII: 1, 0
- superpathway of (Kdo)2-lipid A biosynthesis: 1, 0
- pyridoxal 5'-phosphate biosynthesis II: 1, 0
- superpathway of pentose and pentitol degradation: 1, 0
- mixed acid fermentation: 1, 0

Biomass reaction biomass: 0.0311453 Phosphatidylglycerol dioctadecanoyl + 0.00280616 Mn2+ + 0.0250106 core oligosaccharide lipid A + 0.00280616 Ca2+ + 0.0311453 Stearoylcardiolipin (B. subtilis) + 0.00280616 Calomide + 0.00280616 Tetrahydrofolate + 0.00280616 Ubiquinone-8 + 0.00280616 Heme + 0.00280616 Fe2+ + 0.0250106 Peptidoglycan polymer (n subunits) + 0.00280616 Menaquinone 8 + 0.00280616 Riboflavin + 0.00280616 NAD + 0.00280616 Siroheme + 40.1102 ATP + 0.219088 L-Glutamate + 0.0908319 UTP + 0.00280616 FMN + 0.00280616 Spermidine + 0.00280616 CoA + 0.0311453 phosphatidylethanolamine dioctadecanoyl + 0.00280616 Sulfate + 0.427934 L-Alanine + DNA replication + 0.00280616 Zn2+ + 0.211073 L-Threonine + 0.00280616 10-Formyltetrahydrofolate + 0.00280616 Pyridoxal phosphate + 0.00280616 BIOT + 0.00280616 ACP + 0.246697 L-Arginine + 0.00280616 S-Adenosyl-L-methionine + 0.0157642 TTP + Protein biosynthesis + 0.135407 GTP + 0.375389 L-Leucine + 0.00280616 GSH + 0.00280616 Co2+ + 0.00280616 Cu2+ + 0.200831 L-Aspartate + 0.184355 L-Proline + 0.0841036 CTP + 0.00280616 2-Demethylmenaquinone 8 + 0.241799 L-Isoleucine + 0.219088 L-Glutamine + 0.00280616 NADP + 0.00280616 5-Methyltetrahydrofolate + 0.50987 Glycine + 0.154519 L-Phenylalanine + RNA transcription + 0.00280616 Putrescine + 0.0162769 dCTP + 0.200831 L-Asparagine + 0.127801 L-Methionine + 0.00280616 UDP-N-acetylglucosamine + 0.0157642 dATP + 0.00280616 Cl- + 0.352233 L-Valine + 0.0250106 Bactoprenyl diphosphate + 0.120677 L-Tyrosine + 0.0472019 L-Tryptophan + 0.0162769 dGTP + 0.00280616 fe3 + 0.0761465 L-Cysteine + 0.00280616 TPP + 0.0792636 L-Histidine + 35.5403 H2O + 0.00280616 FAD + 0.179456 L-Serine + 0.00280616 K+ + 0.285438 L-Lysine + 0.00280616 Mg => Biomass + 0.00280616 apo-ACP + 40 ADP + 40 H+ + 0.4846 PPi + 39.9972 Phosphate + 0.00280616 Dimethylbenzimidazole + 0.0250106 Peptidoglycan polymer (n-1 subunits) + 0.00280616 Cobinamide